Cardiolipin Biosynthesis CL(i-13:0/i-24:0/i-14:0/a-15:0) (SMP0060647, PW061597)

Organism: Homo sapiens
Category: Disease

Summary:
Cardiolipin (CL) is an important component of the inner mitochondrial membrane where it constitutes about 20% of the total lipid composition. It is essential for the optimal function of numerous enzymes that are involved in mitochondrial energy metabolism. (Wikipedia) Cardiolipin biosynthesis occurs mainly in the mitochondria, but there also exists an alternative synthesis route for CDP-diacylglycerol that takes place in the endoplasmic reticulum. This second route may supplement this pathway. All membrane-localized enzymes are coloured dark green in the image. First, dihydroxyacetone phosphate (or glycerone phosphate) from glycolysis is used by the cytosolic enzyme glycerol-3-phosphate dehydrogenase [NAD(+)] to synthesize sn-glycerol 3-phosphate. Second, the mitochondrial outer membrane enzyme glycerol-3-phosphate acyltransferase esterifies an acyl-group to the sn-1 position of sn-glycerol 3-phosphate to form 1-acyl-sn-glycerol 3-phosphate (lysophosphatidic acid or LPA). Third, the enzyme 1-acyl-sn-glycerol-3-phosphate acyltransferase converts LPA into phosphatidic acid (PA or 1,2-diacyl-sn-glycerol 3-phosphate) by esterifying an acyl-group to the sn-2 position of the glycerol backbone. PA is then transferred to the inner mitochondrial membrane to continue cardiolipin synthesis. Fourth, magnesium-dependent phosphatidate cytidylyltransferase catalyzes the conversion of PA into CDP-diacylglycerol. Fifth, CDP-diacylglycerol--glycerol-3-phosphate 3-phosphatidyltransferase synthesizes phosphatidylglycerophosphate (PGP). Sixth, phosphatidylglycerophosphatase and protein-tyrosine phosphatase dephosphorylates PGP to form phosphatidylglycerol (PG). Last, cardiolipin synthase catalyzes the synthesis of cardiolipin by transferring a phosphatidyl group from a second CDP-diacylglycerol to PG. It requires a divalent metal cation cofactor. Newly synthesized cardiolipins undergo remodeling, a process carried out by the enzyme tafazzin. A mutated tafazzin gene disrupts this post-synthetic remodeling and causes Barth syndrome (BTHS), an X-linked human disease (PMID: 16973164). BTHS patients seem to lack acyl specificity and consequently, many potential cardiolipin species can exist (PMID: 16226238).

Proteins:
Phosphatidate cytidylyltransferase 2 (CDS2, O95674); Cardiolipin synthase (CRLS1, Q9UJA2); CDP-diacylglycerol--glycerol-3-phosphate 3-phosphatidyltransferase, mitochondrial (PGS1, Q32NB8); Glycerol-3-phosphate acyltransferase 1, mitochondrial (GPAM, Q9HCL2); Glycerol-3-phosphate dehydrogenase [NAD(+)], cytoplasmic (GPD1, P21695); Phosphatidylglycerophosphatase and protein-tyrosine phosphatase 1 (PTPMT1, Q8WUK0); 1-acyl-sn-glycerol-3-phosphate acyltransferase epsilon (AGPAT5, Q9NUQ2)

Metabolites:
CDP-DG(i-13:0/i-24:0); CDP-DG(i-14:0/a-15:0); CL(i-13:0/i-24:0/i-14:0/a-15:0); Coenzyme A; Cytidine monophosphate; Cytidine triphosphate; Dihydroxyacetone phosphate; Glycerol 3-phosphate; Hydrogen Ion; Isotetracosanoyl-CoA; Isotridecanoyl-CoA; LPA(i-13:0/0:0); NAD; NADH; PA(i-13:0/i-24:0); PG(i-13:0/i-24:0); PGP(i-13:0/i-24:0); Phosphate; Pyrophosphate; Water

Reactions and transport:
1. NADH + Dihydroxyacetone phosphate + Hydrogen Ion => NAD + Glycerol 3-phosphate; catalysed by Glycerol-3-phosphate dehydrogenase [NAD(+)], cytoplasmic (GPD1)
2. Isotridecanoyl-CoA + Glycerol 3-phosphate => Coenzyme A + LPA(i-13:0/0:0); catalysed by Glycerol-3-phosphate acyltransferase 1, mitochondrial (GPAM)
3. Isotetracosanoyl-CoA + LPA(i-13:0/0:0) => Coenzyme A + PA(i-13:0/i-24:0); catalysed by 1-acyl-sn-glycerol-3-phosphate acyltransferase epsilon (AGPAT5)
4. Cytidine triphosphate + PA(i-13:0/i-24:0) => CDP-DG(i-13:0/i-24:0) + Pyrophosphate; catalysed by Phosphatidate cytidylyltransferase 2 (CDS2); EC 2.7.7.41
5. CDP-DG(i-13:0/i-24:0) + Glycerol 3-phosphate => Cytidine monophosphate + PGP(i-13:0/i-24:0); catalysed by CDP-diacylglycerol--glycerol-3-phosphate 3-phosphatidyltransferase, mitochondrial (PGS1); EC 2.7.8.5
6. Water + PGP(i-13:0/i-24:0) => PG(i-13:0/i-24:0) + Phosphate; catalysed by Phosphatidylglycerophosphatase and protein-tyrosine phosphatase 1 (PTPMT1)
7. CDP-DG(i-14:0/a-15:0) + PG(i-13:0/i-24:0) => Cytidine monophosphate + CL(i-13:0/i-24:0/i-14:0/a-15:0); catalysed by Cardiolipin synthase (CRLS1)

Linked pathways:
Glycolysis via Dihydroxyacetone phosphate

References:
PMID 16678169, PMID 21173190, PMID 22409430, PMID 18238778, PMID 16460752, PMID 24549054, PMID 7772607, PMID 14702039, PMID 17974005